AGORA2 Acinetobacter calcoaceticus TG19593: Vitamin B6 metabolism
Organism: Acinetobacter calcoaceticus TG19593
14 reactions and 16 genes.

- D-Erythrose 4-phosphate + H2O + NAD+ <=> 4-Phospho-D-erythronate + 2 H+ + NADH in the cytosol. Erythrose 4-phosphate dehydrogenase (EC 1.2.1.72), encoded by 1221295.3.2139.peg.
- 4-Phospho-D-erythronate + NAD+ <=> H+ + NADH + 2-Oxo-3-hydroxy-4-phosphobutanoate in the cytosol. Erythronate 4-phosphate (4per) dehydrogenase (EC 1.1.1.290), encoded by 1221295.3.1098_4.peg or 1221295.3.2451_3.peg.
- L-glutamate + 2-Oxo-3-hydroxy-4-phosphobutanoate <=> 2-Oxoglutarate + O-Phospho-4-hydroxy-L-threonine in the cytosol. O-Phospho-4-hydroxy-L-threonine:2-oxoglutarate aminotransferase (EC 2.6.1.52), encoded by 1221295.3.2472.peg.
- H2O + O-Phospho-4-hydroxy-L-threonine => 4-Hydroxy-L-threonine + phosphate in the cytosol. 4-Hydroxy-L-threonine synthase (EC 4.2.3.1), encoded by WP_003654438.1 or B791_RS0107190.
- NAD+ + O-Phospho-4-hydroxy-L-threonine <=> 2-Amino-3-oxo-4-phosphonooxybutyrate + H+ + NADH in the cytosol. NAD-dependent threonine 4-phosphate dehydrogenase (EC 1.1.1.262), encoded by 1221295.3.2003_6.peg.
- 2-Amino-3-oxo-4-phosphonooxybutyrate + H+ => 3-Amino-2-oxopropyl phosphate + CO2 in the cytosol. 4-hydroxythreonine-4-phosphate dehydrogenase (EC 1.1.1.262), encoded by B791_RS0110255.
- 3-Amino-2-oxopropyl phosphate + 1-deoxy-D-xylulose 5-phosphate => 2 H2O + H+ + Pyridoxine 5-phosphate + phosphate in the cytosol. pyridoxine 5-phosphate synthase (EC 2.6.99.2), encoded by 1221295.3.2540.peg.
- O2 + Pyridoxine 5-phosphate => Hydrogen peroxide + Pyridoxal 5-phosphate in the cytosol. Pyridoxine 5-Phosphate Oxidase (EC 1.4.3.5), encoded by 1221295.3.1209.peg.
- NAD+ + Pyridoxine 5-phosphate => H+ + NADH + Pyridoxal 5-phosphate in the cytosol. pyridoxine 5-phosphate oxidase (anaerboic (EC 1.4.3.5), no gene assigned.
- NAD+ + O-Phospho-4-hydroxy-L-threonine <=> 3-Amino-2-oxopropyl phosphate + CO2 + NADH in the cytosol. 4-(phosphonooxy)threonine:NAD oxidoreductase, encoded by B791_RS0110255.
- ATP + Pyridoxamine => ADP + H+ + Pyridoxamine 5-phosphate in the cytosol. Pyridoxamine Kinase (EC 2.7.1.35), encoded by B791_RS0105180 or WP_017390923.1 or WP_017390290.1 or B791_RS0118150.
- H2O + O2 + Pyridoxamine 5-phosphate => Hydrogen peroxide + Ammonium + Pyridoxal 5-phosphate in the cytosol. Pyridoxamine 5-Phosphate Oxidase (EC 1.4.3.5), encoded by B791_RS0106215 or WP_017391039.1.
- ATP + Pyridoxal => ADP + H+ + Pyridoxal 5-phosphate in the cytosol. Pyridoxal Kinase (EC 2.7.1.35), encoded by WP_017390290.1 or B791_RS0105180 or WP_017390923.1 or B791_RS0118150.
- ATP + Pyridoxine => ADP + H+ + Pyridoxine 5-phosphate in the cytosol. Pyridoxine Kinase (EC 2.7.1.35), encoded by B791_RS0118150 or WP_017390923.1 or B791_RS0105180 or WP_017390290.1.